One subsystem of GCA_000018045.1 (dienerlab/2026_strain_course), a genome-scale metabolic model of an organism or community that the file does not name: 3 reactions and 3 genes.

- 2-Oxoglutarate + L-Leucine ⇌ L-Glutamate + 4MOP in the cytosol. L-Leucine:2-oxoglutarate aminotransferase (EC 2.6.1.6, 2.6.1.42), encoded by CP000822_1_1771 or CP000822_1_3212 or CP000822_1_90.
- 2-Oxoglutarate + L-Valine ⇌ L-Glutamate + 3-Methyl-2-oxobutanoate in the cytosol. L-Valine:2-oxoglutarate aminotransferase (EC 2.6.1.6, 2.6.1.42), encoded by CP000822_1_1771 or CP000822_1_3212 or CP000822_1_90.
- 2-Oxoglutarate + L-Isoleucine ⇌ L-Glutamate + 3MOP in the cytosol. L-Isoleucine:2-oxoglutarate aminotransferase (EC 2.6.1.6, 2.6.1.42), encoded by CP000822_1_1771 or CP000822_1_3212 or CP000822_1_90.

Genes: CP000822_1_1771, CP000822_1_3212, CP000822_1_90

Subsystem: L-leucine degradation V (oxidative Stickland reaction)